A KEGG organism pathway
Organism: Corynebacterium glucuronolyticum (Prokaryotes > Bacteria > Actinomycetota > Corynebacterium) (part 2 of 5)
Genes are placed on KEGG's reference pathway by orthology. The organism may not use every step.

Reaction sequence 11:
7. Coproporphyrinogen III <=> Coproporphyrin III. Coproporphyrinogen III + 3 Oxygen <=> Coproporphyrin III + 3 Hydrogen peroxide (R04178, EC 1.3.3.15). Catalysed by protoporphyrinogen/coproporphyrinogen III oxidase: I6J20_07785.
8. Coproporphyrin III <=> Fe-coproporphyrin III. Fe-coproporphyrin III + 2 H+ <=> Coproporphyrin III + Fe2+ (R11329, EC 4.99.1.9). Catalysed by protoporphyrin/coproporphyrin ferrochelatase: I6J20_03530.
9. Fe-coproporphyrin III <=> Heme. Fe-coproporphyrin III + 2 Hydrogen peroxide <=> Heme + 2 CO2 + 4 H2O (R11522, EC 1.3.98.5). Catalysed by hydrogen peroxide-dependent heme synthase: I6J20_02890.

Reaction sequence 12:
1. ADP <=> dADP. dADP + Thioredoxin disulfide + H2O <=> Thioredoxin + ADP (R02017, EC 1.17.4.1). Catalysed by ribonucleoside-diphosphate reductase alpha chain: nrdE (I6J20_00165); ribonucleoside-diphosphate reductase beta chain: nrdF (I6J20_00175).
2. dADP <=> dATP. ATP + dADP <=> ADP + dATP (R01137, EC 2.7.4.6). Catalysed by nucleoside-diphosphate kinase: ndk (I6J20_00835).
3. New starting compound: GDP <=> dGDP. dGDP + Thioredoxin disulfide + H2O <=> GDP + Thioredoxin (R02019, EC 1.17.4.1). Catalysed by ribonucleoside-diphosphate reductase alpha chain: nrdE; ribonucleoside-diphosphate reductase beta chain: nrdF.
4. dGDP <=> dGTP. ATP + dGDP <=> ADP + dGTP (R01857, EC 2.7.4.6). Catalysed by nucleoside-diphosphate kinase: ndk.
5. New starting compound: CDP <=> dCDP. dCDP + Thioredoxin disulfide + H2O <=> Thioredoxin + CDP (R02024, EC 1.17.4.1). Catalysed by ribonucleoside-diphosphate reductase alpha chain: nrdE; ribonucleoside-diphosphate reductase beta chain: nrdF.
6. dCDP <=> dCTP. ATP + dCDP <=> ADP + dCTP (R02326, EC 2.7.4.6). Catalysed by nucleoside-diphosphate kinase: ndk.
7. New starting compound: UDP <=> dUDP. dUDP + Thioredoxin disulfide + H2O <=> Thioredoxin + UDP (R02018, EC 1.17.4.1). Catalysed by ribonucleoside-diphosphate reductase alpha chain: nrdE; ribonucleoside-diphosphate reductase beta chain: nrdF.
8. dUDP <=> dUTP. ATP + dUDP <=> ADP + dUTP (R02331, EC 2.7.4.6). Catalysed by nucleoside-diphosphate kinase: ndk.

Reaction sequence 13:
1. UDP <=> dUDP. Reaction R02018 (nrdE, nrdF), as in step 7 of reaction sequence 12.
2. dUDP <=> dUTP. Reaction R02331 (ndk), as in step 8 of reaction sequence 12.
3. dUTP <=> dUMP. dUTP + H2O <=> dUMP + Diphosphate (R02100, EC 3.6.1.23). Catalysed by dUTP diphosphatase: dut (I6J20_02835).
4. dUMP <=> dTMP. dUMP + 5,10-Methylenetetrahydrofolate <=> Dihydrofolate + dTMP (R02101, EC 2.1.1.45). Catalysed by thymidylate synthase: I6J20_06010. Alternatively: 5,10-Methylenetetrahydrofolate + dUMP + NADPH + H+ <=> Tetrahydrofolate + dTMP + NADP+ (R06613, EC 2.1.1.148). Catalysed by thymidylate synthase (FAD): I6J20_02465.
5. dTMP <=> dTDP. ATP + dTMP <=> ADP + dTDP (R02094, EC 2.7.4.9). Catalysed by dTMP kinase: I6J20_06645.
6. dTDP <=> dTTP. ATP + dTDP <=> ADP + dTTP (R02093, EC 2.7.4.6). Catalysed by nucleoside-diphosphate kinase: ndk.

Reaction sequence 14:
1. D-Fructose 6-phosphate <=> D-Glucosamine 6-phosphate. L-Glutamine + D-Fructose 6-phosphate <=> L-Glutamate + D-Glucosamine 6-phosphate (R00768, EC 2.6.1.16). Catalysed by glutamine---fructose-6-phosphate transaminase (isomerizing): glmS (I6J20_02075).
2. D-Glucosamine 6-phosphate <=> alpha-D-Glucosamine 1-phosphate. alpha-D-Glucosamine 1-phosphate <=> D-Glucosamine 6-phosphate (R02060, EC 5.4.2.10). Catalysed by phosphoglucosamine mutase: I6J20_07160.
3. alpha-D-Glucosamine 1-phosphate <=> N-Acetyl-alpha-D-glucosamine 1-phosphate. Acetyl-CoA + alpha-D-Glucosamine 1-phosphate <=> CoA + N-Acetyl-alpha-D-glucosamine 1-phosphate (R05332, EC 2.3.1.157). Catalysed by bifunctional UDP-N-acetylglucosamine pyrophosphorylase / glucosamine-1-phosphate N-acetyltransferase: glmU (I6J20_05700).
4. N-Acetyl-alpha-D-glucosamine 1-phosphate <=> UDP-N-acetyl-alpha-D-glucosamine. UTP + N-Acetyl-alpha-D-glucosamine 1-phosphate <=> Diphosphate + UDP-N-acetyl-alpha-D-glucosamine (R00416, EC 2.7.7.23). Catalysed by bifunctional UDP-N-acetylglucosamine pyrophosphorylase / glucosamine-1-phosphate N-acetyltransferase: glmU.
5. UDP-N-acetyl-alpha-D-glucosamine <=> UDP-N-acetyl-3-(1-carboxyvinyl)-D-glucosamine. Phosphoenolpyruvate + UDP-N-acetyl-alpha-D-glucosamine <=> UDP-N-acetyl-3-(1-carboxyvinyl)-D-glucosamine + Orthophosphate (R00660, EC 2.5.1.7). Catalysed by UDP-N-acetylglucosamine 1-carboxyvinyltransferase: murA (I6J20_12480).
6. UDP-N-acetyl-3-(1-carboxyvinyl)-D-glucosamine <=> UDP-N-acetylmuramate. UDP-N-acetylmuramate + NAD+ <=> UDP-N-acetyl-3-(1-carboxyvinyl)-D-glucosamine + NADH + H+ (R03191, EC 1.3.1.98). Catalysed by UDP-N-acetylmuramate dehydrogenase: I6J20_07910. Alternatively: UDP-N-acetylmuramate + NADP+ <=> UDP-N-acetyl-3-(1-carboxyvinyl)-D-glucosamine + NADPH + H+ (R03192, EC 1.3.1.98). Catalysed by UDP-N-acetylmuramate dehydrogenase: I6J20_07910.

Reaction sequence 15 (genes listed for only part of it):
1. Phosphoenolpyruvate + D-Erythrose 4-phosphate <=> 2-Dehydro-3-deoxy-D-arabino-heptonate 7-phosphate. Phosphoenolpyruvate + D-Erythrose 4-phosphate + H2O <=> 2-Dehydro-3-deoxy-D-arabino-heptonate 7-phosphate + Orthophosphate (R01826, EC 2.5.1.54). Catalysed by 3-deoxy-7-phosphoheptulonate synthase: I6J20_01675.
2. 2-Dehydro-3-deoxy-D-arabino-heptonate 7-phosphate <=> 3-Dehydroquinate. 2-Dehydro-3-deoxy-D-arabino-heptonate 7-phosphate <=> 3-Dehydroquinate + Orthophosphate (R03083, EC 4.2.3.4). Catalysed by 3-dehydroquinate synthase: I6J20_03150.
3. 3-Dehydroquinate <=> 3-Dehydroshikimate. 3-Dehydroquinate <=> 3-Dehydroshikimate + H2O (R03084, EC 4.2.1.10). Catalysed by 3-dehydroquinate dehydratase II: aroQ (I6J20_03155).
4. 3-Dehydroshikimate <=> Shikimate. Reaction R02413. No gene is listed for this step.
5. Shikimate <=> Shikimate 3-phosphate. ATP + Shikimate <=> ADP + Shikimate 3-phosphate (R02412, EC 2.7.1.71). Catalysed by shikimate kinase: I6J20_03145.
6. Shikimate 3-phosphate <=> 5-O-(1-Carboxyvinyl)-3-phosphoshikimate. Phosphoenolpyruvate + Shikimate 3-phosphate <=> Orthophosphate + 5-O-(1-Carboxyvinyl)-3-phosphoshikimate (R03460, EC 2.5.1.19). Catalysed by 3-phosphoshikimate 1-carboxyvinyltransferase: aroA (I6J20_06575).
7. 5-O-(1-Carboxyvinyl)-3-phosphoshikimate <=> Chorismate. 5-O-(1-Carboxyvinyl)-3-phosphoshikimate <=> Chorismate + Orthophosphate (R01714, EC 4.2.3.5). Catalysed by chorismate synthase: aroC (I6J20_03140).

Reaction sequence 16:
1. Chorismate <=> Anthranilate. Chorismate + Ammonia <=> Anthranilate + Pyruvate + H2O (R00985, EC 4.1.3.27). Catalysed by anthranilate synthase component I: I6J20_10150; anthranilate synthase component II: I6J20_10145. Alternatively: Chorismate + L-Glutamine <=> Anthranilate + Pyruvate + L-Glutamate (R00986, EC 4.1.3.27). Catalysed by anthranilate synthase component I: I6J20_10150; anthranilate synthase component II: I6J20_10145.
2. Anthranilate <=> N-(5-Phospho-D-ribosyl)anthranilate. N-(5-Phospho-D-ribosyl)anthranilate + Diphosphate <=> Anthranilate + 5-Phospho-alpha-D-ribose 1-diphosphate (R01073, EC 2.4.2.18). Catalysed by anthranilate phosphoribosyltransferase: trpD (I6J20_12300).
3. N-(5-Phospho-D-ribosyl)anthranilate <=> 1-(2-Carboxyphenylamino)-1-deoxy-D-ribulose 5-phosphate (R03509, EC 5.3.1.24). Catalysed by phosphoribosylanthranilate isomerase: I6J20_09540; indole-3-glycerol phosphate synthase / phosphoribosylanthranilate isomerase: trpCF (I6J20_10140); phosphoribosyl isomerase A: priA (I6J20_01985).
4. 1-(2-Carboxyphenylamino)-1-deoxy-D-ribulose 5-phosphate <=> Indoleglycerol phosphate. 1-(2-Carboxyphenylamino)-1-deoxy-D-ribulose 5-phosphate <=> Indoleglycerol phosphate + CO2 + H2O (R03508, EC 4.1.1.48). Catalysed by indole-3-glycerol phosphate synthase: I6J20_02005; indole-3-glycerol phosphate synthase / phosphoribosylanthranilate isomerase: trpCF.
5. Indoleglycerol phosphate <=> L-Tryptophan. L-Serine + Indoleglycerol phosphate <=> L-Tryptophan + D-Glyceraldehyde 3-phosphate + H2O (R02722, EC 4.2.1.20). Catalysed by tryptophan synthase alpha chain: trpA (I6J20_10130); tryptophan synthase beta chain: trpB (I6J20_10135).

Reaction sequence 17:
1. L-Aspartate <=> 4-Phospho-L-aspartate. Reaction R00480 (I6J20_08325), as in step 1 of reaction sequence 7.
2. 4-Phospho-L-aspartate <=> L-Aspartate 4-semialdehyde. Reaction R02291 (I6J20_08300), as in step 2 of reaction sequence 7.
3. L-Aspartate 4-semialdehyde <=> L-Homoserine. L-Homoserine + NAD+ <=> L-Aspartate 4-semialdehyde + NADH + H+ (R01773, EC 1.1.1.3). Catalysed by homoserine dehydrogenase: I6J20_05075. Alternatively: L-Homoserine + NADP+ <=> L-Aspartate 4-semialdehyde + NADPH + H+ (R01775, EC 1.1.1.3). Catalysed by homoserine dehydrogenase: I6J20_05075.
4. L-Homoserine <=> O-Phospho-L-homoserine. ATP + L-Homoserine <=> ADP + O-Phospho-L-homoserine (R01771, EC 2.7.1.39). Catalysed by homoserine kinase: I6J20_05070.
5. O-Phospho-L-homoserine <=> L-Threonine. O-Phospho-L-homoserine + H2O <=> L-Threonine + Orthophosphate (R01466, EC 4.2.3.1). Catalysed by threonine synthase: I6J20_04475.

Reaction sequence 18:
1. Very-long-chain acyl-CoA <=> Very-long-chain alpha-carboxyacyl-CoA. ATP + Very-long-chain acyl-CoA + HCO3- <=> ADP + Orthophosphate + Very-long-chain alpha-carboxyacyl-CoA (R13256, EC 6.4.1.-). Catalysed by acetyl-CoA/propionyl-CoA/long-chain acyl-CoA carboxylase, biotin carboxylase, biotin carboxyl carrier protein: I6J20_06805; long-chain acyl-CoA carboxylase carboxyl transferase subunit: I6J20_10940; propionyl-CoA/long-chain acyl-CoA carboxylase carboxyl transferase subunit: I6J20_06770; acyl-CoA carboxylase epsilon subunit: I6J20_06775.
2. New starting compound: Meromycolic acid <=> Meromycoloyl-[acp Pks13]. ATP + Meromycolic acid + Acyl-carrier protein <=> AMP + Diphosphate + Meromycoloyl-[acp Pks13] (R13274, EC 6.2.1.-). Catalysed by fatty acyl-AMP ligase FadD32: I6J20_10930.
3. Meromycoloyl-[acp Pks13] + Very-long-chain alpha-carboxyacyl-CoA + alpha,alpha-Trehalose <=> Trehalose mycolic-beta-ketoester. Meromycoloyl-[acp] + Very-long-chain alpha-carboxyacyl-CoA + alpha,alpha-Trehalose <=> Trehalose mycolic-beta-ketoester + CoA + CO2 + Acyl-carrier protein (R13275). Catalysed by polyketide synthase 13: I6J20_10935.
4. Trehalose mycolic-beta-ketoester <=> Trehalose monomycolate. Trehalose monomycolate + NADP+ <=> Trehalose mycolic-beta-ketoester + NADPH + H+ (R13276). Catalysed by mycolic acid reductase: I6J20_00395.
5. Trehalose monomycolate <=> Trehalose dimycolate. 2 Trehalose monomycolate <=> alpha,alpha-Trehalose + Trehalose dimycolate (R13277, EC 2.3.1.122). Catalysed by diacylglycerol O-acyltransferase / trehalose O-mycolyltransferase / mycolyltransferase Ag85: I6J20_10900.
6. From the product of step 4: Trehalose monomycolate <=> mAGP. Trehalose monomycolate + AGP <=> alpha,alpha-Trehalose + mAGP (R13278, EC 2.3.1.-). Catalysed by diacylglycerol O-acyltransferase / trehalose O-mycolyltransferase / mycolyltransferase Ag85: I6J20_10900.
7. From the product of step 4: Trehalose monomycolate + D-Glucose <=> Glucose monomycolate. Trehalose monomycolate + D-Glucose <=> alpha,alpha-Trehalose + Glucose monomycolate (R13280, EC 2.3.1.-). Catalysed by diacylglycerol O-acyltransferase / trehalose O-mycolyltransferase / mycolyltransferase Ag85: I6J20_10900.

Reaction sequence 19:
1. L-Glutamate <=> N-Acetyl-L-glutamate. Acetyl-CoA + L-Glutamate <=> CoA + N-Acetyl-L-glutamate (R00259, EC 2.3.1.1). Catalysed by glutamate N-acetyltransferase / amino-acid N-acetyltransferase: argJ (I6J20_02870).
2. N-Acetyl-L-glutamate <=> N-Acetyl-L-glutamate 5-phosphate. ATP + N-Acetyl-L-glutamate <=> ADP + N-Acetyl-L-glutamate 5-phosphate (R02649, EC 2.7.2.8). Catalysed by acetylglutamate kinase: argB (I6J20_02865).
3. N-Acetyl-L-glutamate 5-phosphate <=> N-Acetyl-L-glutamate 5-semialdehyde. N-Acetyl-L-glutamate 5-semialdehyde + Orthophosphate + NADP+ <=> N-Acetyl-L-glutamate 5-phosphate + NADPH + H+ (R03443, EC 1.2.1.38). Catalysed by N-acetyl-gamma-glutamyl-phosphate reductase: I6J20_02875.
4. N-Acetyl-L-glutamate 5-semialdehyde <=> N-Acetylornithine. N-Acetylornithine + 2-Oxoglutarate <=> N-Acetyl-L-glutamate 5-semialdehyde + L-Glutamate (R02283, EC 2.6.1.11). Catalysed by acetylornithine/N-succinyldiaminopimelate aminotransferase: I6J20_02860.
5. N-Acetylornithine <=> L-Ornithine. N-Acetylornithine + L-Glutamate <=> L-Ornithine + N-Acetyl-L-glutamate (R02282, EC 2.3.1.35). Catalysed by glutamate N-acetyltransferase / amino-acid N-acetyltransferase: argJ.

Reaction sequence 20:
1. IMP <=> Xanthosine 5'-phosphate. IMP + NAD+ + H2O <=> Xanthosine 5'-phosphate + NADH + H+ (R01130, EC 1.1.1.205). Catalysed by IMP dehydrogenase: I6J20_07030, guaB (I6J20_07035).
2. Xanthosine 5'-phosphate <=> GMP. ATP + Xanthosine 5'-phosphate + Ammonia <=> AMP + Diphosphate + GMP (R01230, EC 6.3.5.2). Catalysed by GMP synthase (glutamine-hydrolysing): I6J20_03505, guaA (I6J20_07015). Alternatively: ATP + Xanthosine 5'-phosphate + L-Glutamine + H2O <=> AMP + Diphosphate + GMP + L-Glutamate (R01231, EC 6.3.5.2). Catalysed by GMP synthase (glutamine-hydrolysing): I6J20_03505, guaA.
3. GMP <=> GDP. ATP + GMP <=> ADP + GDP (R00332, EC 2.7.4.8). Catalysed by guanylate kinase: gmk (I6J20_03220).
4. GDP <=> GTP. ATP + GDP <=> ADP + GTP (R00330, EC 2.7.4.6). Catalysed by nucleoside-diphosphate kinase: ndk.

Reaction sequence 21:
1. Pantothenate <=> D-4'-Phosphopantothenate. ATP + Pantothenate <=> ADP + D-4'-Phosphopantothenate (R03018, EC 2.7.1.33). Catalysed by type I pantothenate kinase: I6J20_05600.
2. D-4'-Phosphopantothenate <=> (R)-4'-Phosphopantothenoyl-L-cysteine. CTP + D-4'-Phosphopantothenate + L-Cysteine <=> CMP + Diphosphate + (R)-4'-Phosphopantothenoyl-L-cysteine (R04231, EC 6.3.2.5). Catalysed by phosphopantothenoylcysteine decarboxylase / phosphopantothenate---cysteine ligase: coaBC (I6J20_03230).
3. (R)-4'-Phosphopantothenoyl-L-cysteine <=> Pantetheine 4'-phosphate. (R)-4'-Phosphopantothenoyl-L-cysteine <=> Pantetheine 4'-phosphate + CO2 (R03269, EC 4.1.1.36). Catalysed by phosphopantothenoylcysteine decarboxylase / phosphopantothenate---cysteine ligase: coaBC.
4. Pantetheine 4'-phosphate <=> Dephospho-CoA. ATP + Pantetheine 4'-phosphate <=> Diphosphate + Dephospho-CoA (R03035, EC 2.7.7.3). Catalysed by pantetheine-phosphate adenylyltransferase: coaD (I6J20_04345).
5. Dephospho-CoA <=> CoA. ATP + Dephospho-CoA <=> ADP + CoA (R00130, EC 2.7.1.24). Catalysed by dephospho-CoA kinase: I6J20_04270.

Reaction sequence 22:
1. Pimeloyl-[acyl-carrier protein] <=> 8-Amino-7-oxononanoate. Pimeloyl-[acyl-carrier protein] + L-Alanine <=> 8-Amino-7-oxononanoate + Acyl-carrier protein + CO2 (R10124, EC 2.3.1.47). Catalysed by 8-amino-7-oxononanoate synthase: I6J20_04710.
2. New starting compound: Pimeloyl-CoA <=> 8-Amino-7-oxononanoate. Pimeloyl-CoA + L-Alanine <=> 8-Amino-7-oxononanoate + CoA + CO2 (R03210, EC 2.3.1.47). Catalysed by 8-amino-7-oxononanoate synthase: I6J20_04710.
3. 8-Amino-7-oxononanoate <=> 7,8-Diaminononanoate. S-Adenosyl-L-methionine + 8-Amino-7-oxononanoate <=> S-Adenosyl-4-methylthio-2-oxobutanoate + 7,8-Diaminononanoate (R03231, EC 2.6.1.62). Catalysed by adenosylmethionine---8-amino-7-oxononanoate aminotransferase: I6J20_04015.
4. 7,8-Diaminononanoate <=> Dethiobiotin. ATP + 7,8-Diaminononanoate + CO2 <=> ADP + Orthophosphate + Dethiobiotin (R03182, EC 6.3.3.3). Catalysed by dethiobiotin synthetase: bioD (I6J20_04010).
5. Dethiobiotin <=> Biotin. Dethiobiotin + Sulfur donor + 2 S-Adenosyl-L-methionine + 2 e- + 2 H+ <=> Biotin + 2 L-Methionine + 2 5'-Deoxyadenosine (R01078, EC 2.8.1.6). Catalysed by biotin synthase: bioB (I6J20_09220).

Reaction sequence 23:
1. Decaprenol phosphate + UDP-N-acetyl-D-glucosamine <=> GlcNAc-pyrophosphoryldecaprenol. UDP-N-acetyl-D-glucosamine + Decaprenol phosphate <=> UMP + GlcNAc-pyrophosphoryldecaprenol (R12075, EC 2.7.8.35). Catalysed by UDP-GlcNAc:undecaprenyl-phosphate/decaprenyl-phosphate GlcNAc-1-phosphate transferase: I6J20_04910.
2. GlcNAc-pyrophosphoryldecaprenol + dTDP-L-rhamnose <=> Rhamnosyl-N-acetyl-glucosaminyl-decaprenyl diphosphate. dTDP-L-rhamnose + GlcNAc-pyrophosphoryldecaprenol <=> dTDP + Rhamnosyl-N-acetyl-glucosaminyl-decaprenyl diphosphate (R12077, EC 2.4.1.289). Catalysed by N-acetylglucosaminyl-diphospho-decaprenol L-rhamnosyltransferase: I6J20_06695.
3. Rhamnosyl-N-acetyl-glucosaminyl-decaprenyl diphosphate + UDP-alpha-D-galactofuranose <=> Glycolipid 3. UDP-alpha-D-galactofuranose + Rhamnosyl-N-acetyl-glucosaminyl-decaprenyl diphosphate <=> UDP + Glycolipid 3 (R12078, EC 2.4.1.287). Catalysed by rhamnopyranosyl-N-acetylglucosaminyl-diphospho-decaprenol beta-1,3/1,4-galactofuranosyltransferase: I6J20_08700.
4. Glycolipid 3 <=> Glycolipid 4. UDP-alpha-D-galactofuranose + Glycolipid 3 <=> UDP + Glycolipid 4 (R12079, EC 2.4.1.287). Catalysed by rhamnopyranosyl-N-acetylglucosaminyl-diphospho-decaprenol beta-1,3/1,4-galactofuranosyltransferase: I6J20_08700.
5. Glycolipid 4 <=> Glycolipid 5. UDP-alpha-D-galactofuranose + Glycolipid 4 <=> UDP + Glycolipid 5 (R12080, EC 2.4.1.288). Catalysed by galactofuranosylgalactofuranosylrhamnosyl-N-acetylglucosaminyl-diphospho-decaprenol beta-1,5/1,6-galactofuranosyltransferase: I6J20_10880.

Reaction sequence 24:
1. IMP <=> N6-(1,2-Dicarboxyethyl)-AMP. GTP + IMP + L-Aspartate <=> GDP + Orthophosphate + N6-(1,2-Dicarboxyethyl)-AMP (R01135, EC 6.3.4.4). Catalysed by adenylosuccinate synthase: I6J20_11510.
2. N6-(1,2-Dicarboxyethyl)-AMP <=> AMP. N6-(1,2-Dicarboxyethyl)-AMP <=> Fumarate + AMP (R01083, EC 4.3.2.2). Catalysed by adenylosuccinate lyase: I6J20_12230.
3. AMP <=> ADP. ATP + AMP <=> 2 ADP (R00127, EC 2.7.4.3). Catalysed by adenylate kinase: I6J20_07295.
4. ADP <=> ATP. ATP + NDP <=> ADP + Nucleoside triphosphate (R00331, EC 2.7.4.6). Catalysed by nucleoside-diphosphate kinase: ndk.

Reaction sequence 25:
1. Tetrahydrofolate <=> 5,10-Methylenetetrahydrofolate. 5,10-Methylenetetrahydrofolate + Glycine + H2O <=> Tetrahydrofolate + L-Serine (R00945, EC 2.1.2.1). Catalysed by glycine hydroxymethyltransferase: I6J20_05595.
2. 5,10-Methylenetetrahydrofolate <=> 5,10-Methenyltetrahydrofolate. 5,10-Methylenetetrahydrofolate + NADP+ <=> 5,10-Methenyltetrahydrofolate + NADPH (R01220, EC 1.5.1.5). Catalysed by methylenetetrahydrofolate dehydrogenase (NADP+) / methenyltetrahydrofolate cyclohydrolase: I6J20_06930.
3. 5,10-Methenyltetrahydrofolate <=> 10-Formyltetrahydrofolate. 5,10-Methenyltetrahydrofolate + H2O <=> 10-Formyltetrahydrofolate + H+ (R01655, EC 3.5.4.9). Catalysed by methylenetetrahydrofolate dehydrogenase (NADP+) / methenyltetrahydrofolate cyclohydrolase: I6J20_06930.
4. 10-Formyltetrahydrofolate <=> Tetrahydrofolate. Tetrahydrofolate + Formate + ATP <=> ADP + Orthophosphate + 10-Formyltetrahydrofolate (R00943, EC 6.3.4.3). Catalysed by formate--tetrahydrofolate ligase: I6J20_03670.

Reaction sequence 26 (genes listed for only part of it):
1. L-Histidine <=> Urocanate. L-Histidine <=> Urocanate + Ammonia (R01168, EC 4.3.1.3). Catalysed by histidine ammonia-lyase: hutH (I6J20_03435).
2. Urocanate <=> 4-Imidazolone-5-propanoate. 4-Imidazolone-5-propanoate <=> Urocanate + H2O (R02914, EC 4.2.1.49). Catalysed by urocanate hydratase: I6J20_03450.
3. 4-Imidazolone-5-propanoate <=> N-Formimino-L-glutamate. 4-Imidazolone-5-propanoate + H2O <=> N-Formimino-L-glutamate (R02288, EC 3.5.2.7). Catalysed by imidazolonepropionase: I6J20_03455.
4. N-Formimino-L-glutamate <=> N-Formyl-L-glutamate. Reaction R02286. No gene is listed for this step.
5. N-Formyl-L-glutamate <=> L-Glutamate. Reaction R00525. No gene is listed for this step.
Alternative to steps 4-5: N-Formimino-L-glutamate <=> L-Glutamate. N-Formimino-L-glutamate + H2O <=> L-Glutamate + Formamide (R02285, EC 3.5.3.8). Catalysed by formiminoglutamase: hutG (I6J20_03440).

Reaction sequence 27:
1. alpha-D-Glucose <=> alpha-D-Glucose 6-phosphate. Reaction R01786 (I6J20_00420, I6J20_01660), as in step 1 of reaction sequence 6. Alternatively: Reaction R02189 (I6J20_02815), as in step 1 of reaction sequence 6.
2. alpha-D-Glucose 6-phosphate <=> D-Glucose 1-phosphate. D-Glucose 1-phosphate <=> alpha-D-Glucose 6-phosphate (R00959, EC 5.4.2.2). Catalysed by phosphoglucomutase: I6J20_00105.
3. D-Glucose 1-phosphate <=> UDP-glucose. UTP + D-Glucose 1-phosphate <=> Diphosphate + UDP-glucose (R00289, EC 2.7.7.9). Catalysed by UTP--glucose-1-phosphate uridylyltransferase: I6J20_05835.

Reaction sequence 28:
1. Glycine + Lipoylprotein <=> [Protein]-S8-aminomethyldihydrolipoyllysine + CO2 (R03425, EC 1.4.4.2). Catalysed by glycine cleavage system P protein (glycine dehydrogenase): gcvP (I6J20_01555).
2. [Protein]-S8-aminomethyldihydrolipoyllysine + Tetrahydrofolate <=> Dihydrolipoylprotein + 5,10-Methylenetetrahydrofolate + Ammonia (R04125, EC 2.1.2.10). Catalysed by glycine cleavage system T protein (aminomethyltransferase): gcvT (I6J20_01550).
3. Dihydrolipoylprotein <=> Lipoylprotein. Dihydrolipoylprotein + NAD+ <=> Lipoylprotein + NADH + H+ (R03815, EC 1.8.1.4). Catalysed by dihydrolipoyl dehydrogenase: lpdA.
4. From the substrate of step 2: Glycine + Tetrahydrofolate <=> Ammonia + 5,10-Methylenetetrahydrofolate. Glycine + Tetrahydrofolate + NAD+ <=> 5,10-Methylenetetrahydrofolate + Ammonia + CO2 + NADH + H+ (R01221, EC 1.4.1.27). Catalysed by glycine cleavage system P protein (glycine dehydrogenase): gcvP; dihydrolipoyl dehydrogenase: lpdA; glycine cleavage system T protein (aminomethyltransferase): gcvT; glycine cleavage system H protein: gcvH (I6J20_01545).

Reaction sequence 29:
1. D-Galactose <=> alpha-D-Galactose (R10619, EC 5.1.3.3). Catalysed by aldose 1-epimerase: I6J20_04125.
2. alpha-D-Galactose <=> alpha-D-Galactose 1-phosphate. ATP + alpha-D-Galactose <=> ADP + alpha-D-Galactose 1-phosphate (R01092, EC 2.7.1.6). Catalysed by galactokinase: I6J20_01390, galK (I6J20_04105).
3. alpha-D-Galactose 1-phosphate + UDP-glucose <=> UDP-alpha-D-galactose + D-Glucose 1-phosphate. UDP-glucose + alpha-D-Galactose 1-phosphate <=> D-Glucose 1-phosphate + UDP-alpha-D-galactose (R00955, EC 2.7.7.12). Catalysed by UDPglucose--hexose-1-phosphate uridylyltransferase: galT (I6J20_04110).
4. UDP-alpha-D-galactose <=> UDP-glucose. UDP-glucose <=> UDP-alpha-D-galactose (R00291, EC 5.1.3.2). Catalysed by UDP-glucose 4-epimerase: galE (I6J20_02760), I6J20_08010.

Reaction sequence 30:
1. 3-Methyl-2-oxobutanoic acid + Acetyl-CoA <=> alpha-Isopropylmalate. alpha-Isopropylmalate + CoA <=> Acetyl-CoA + 3-Methyl-2-oxobutanoic acid + H2O (R01213, EC 2.3.3.13). Catalysed by 2-isopropylmalate synthase: leuA (I6J20_08340).
2. alpha-Isopropylmalate => (2R,3S)-3-Isopropylmalate. alpha-Isopropylmalate <=> 2-Isopropylmaleate + H2O (R03968, EC 4.2.1.33). Catalysed by 3-isopropylmalate/(R)-2-methylmalate dehydratase large subunit: leuC (I6J20_04410); 3-isopropylmalate/(R)-2-methylmalate dehydratase small subunit: leuD (I6J20_04405). Then: (2R,3S)-3-Isopropylmalate <=> 2-Isopropylmaleate + H2O (R04001, EC 4.2.1.33). Catalysed by 3-isopropylmalate/(R)-2-methylmalate dehydratase large subunit: leuC; 3-isopropylmalate/(R)-2-methylmalate dehydratase small subunit: leuD.
3. (2R,3S)-3-Isopropylmalate <=> 4-Methyl-2-oxopentanoate. (2R,3S)-3-Isopropylmalate + NAD+ <=> (2S)-2-Isopropyl-3-oxosuccinate + NADH + H+ (R04426, EC 1.1.1.85). Catalysed by 3-isopropylmalate dehydrogenase: I6J20_04575. Then: 4-Methyl-2-oxopentanoate + CO2 <=> (2S)-2-Isopropyl-3-oxosuccinate (R01652). Non-enzymatic.

Reaction sequence 31:
1. D-Glucose 1-phosphate <=> dTDP-glucose. dTTP + D-Glucose 1-phosphate <=> Diphosphate + dTDP-glucose (R02328, EC 2.7.7.24). Catalysed by glucose-1-phosphate thymidylyltransferase: rfbA (I6J20_07715).
2. dTDP-glucose <=> dTDP-4-oxo-6-deoxy-D-glucose. dTDP-glucose <=> dTDP-4-oxo-6-deoxy-D-glucose + H2O (R06513, EC 4.2.1.46). Catalysed by dTDP-glucose 4,6-dehydratase: rfbB (I6J20_07740).
3. dTDP-4-oxo-6-deoxy-D-glucose <=> dTDP-4-dehydro-beta-L-rhamnose (R06514, EC 5.1.3.13). Catalysed by dTDP-4-dehydrorhamnose 3,5-epimerase: rfbC (I6J20_07720).
4. dTDP-4-dehydro-beta-L-rhamnose <=> dTDP-L-rhamnose. dTDP-L-rhamnose + NADP+ <=> dTDP-4-dehydro-beta-L-rhamnose + NADPH + H+ (R02777, EC 1.1.1.133). Catalysed by dTDP-4-dehydrorhamnose reductase: I6J20_06700.

Reaction sequence 32:
1. Octanoyl-[acp] <=> [Lipoyl-carrier protein E2]-N6-octanoyl-L-lysine. Octanoyl-[acp] + Lipoyl-carrier protein E2 <=> [Lipoyl-carrier protein E2]-N6-octanoyl-L-lysine + Acyl-carrier protein (R12427, EC 2.3.1.181). Catalysed by lipoyl(octanoyl) transferase: lipB (I6J20_01535).
2. [Lipoyl-carrier protein E2]-N6-octanoyl-L-lysine <=> Enzyme N6-(dihydrolipoyl)lysine. [Lipoyl-carrier protein E2]-N6-octanoyl-L-lysine + [Fe-S] cluster scaffold protein carrying a [4Fe-4S]2+ cluster + 2 S-Adenosyl-L-methionine + 2 Reduced [2Fe-2S] ferredoxin + 8 H+ <=> Enzyme N6-(dihydrolipoyl)lysine + [Fe-S] cluster scaffold protein + 2 Hydrogen sulfide + 4 Fe2+ + 2 L-Methionine + 2 5'-Deoxyadenosine + 2 Oxidized [2Fe-2S] ferredoxin (R12423, EC 2.8.1.8). Catalysed by lipoyl synthase: lipA (I6J20_01530).
3. From the substrate of step 1: Octanoyl-[acp] <=> [Glycine cleavage system H]-N6-octanoyl-L-lysine. Octanoyl-[acp] + Glycine cleavage system H <=> [Glycine cleavage system H]-N6-octanoyl-L-lysine + Acyl-carrier protein (R12428, EC 2.3.1.181). Catalysed by lipoyl(octanoyl) transferase: lipB.
4. [Glycine cleavage system H]-N6-octanoyl-L-lysine <=> Dihydrolipoylprotein. [Glycine cleavage system H]-N6-octanoyl-L-lysine + [Fe-S] cluster scaffold protein carrying a [4Fe-4S]2+ cluster + 2 S-Adenosyl-L-methionine + 2 Reduced [2Fe-2S] ferredoxin + 8 H+ <=> Dihydrolipoylprotein + [Fe-S] cluster scaffold protein + 2 Hydrogen sulfide + 4 Fe2+ + 2 L-Methionine + 2 5'-Deoxyadenosine + 2 Oxidized [2Fe-2S] ferredoxin (R12424, EC 2.8.1.8). Catalysed by lipoyl synthase: lipA.

Reaction sequence 33:
1. 3-Phospho-D-glycerate <=> 3-Phosphonooxypyruvate. 3-Phospho-D-glycerate + NAD+ <=> 3-Phosphonooxypyruvate + NADH + H+ (R01513, EC 1.1.1.95). Catalysed by D-3-phosphoglycerate dehydrogenase / 2-oxoglutarate reductase: I6J20_04585.
2. 3-Phosphonooxypyruvate <=> O-Phospho-L-serine. O-Phospho-L-serine + 2-Oxoglutarate <=> 3-Phosphonooxypyruvate + L-Glutamate (R04173, EC 2.6.1.52). Catalysed by phosphoserine aminotransferase: serC (I6J20_06085).
3. O-Phospho-L-serine <=> L-Serine. O-Phospho-L-serine + H2O <=> L-Serine + Orthophosphate (R00582, EC 3.1.3.3). Catalysed by phosphoserine phosphatase: serB (I6J20_00185).

Reaction sequence 34:
1. Dimethylallyl diphosphate + Isopentenyl diphosphate <=> Geranyl diphosphate. Dimethylallyl diphosphate + Isopentenyl diphosphate <=> Diphosphate + Geranyl diphosphate (R01658, EC 2.5.1.1). Catalysed by geranylgeranyl diphosphate synthase, type I: I6J20_01085, I6J20_01695.
2. Geranyl diphosphate + Isopentenyl diphosphate <=> trans,trans-Farnesyl diphosphate. Geranyl diphosphate + Isopentenyl diphosphate <=> Diphosphate + trans,trans-Farnesyl diphosphate (R02003, EC 2.5.1.10). Catalysed by geranylgeranyl diphosphate synthase, type I: I6J20_01085, I6J20_01695.
3. trans,trans-Farnesyl diphosphate + Isopentenyl diphosphate <=> Geranylgeranyl diphosphate. trans,trans-Farnesyl diphosphate + Isopentenyl diphosphate <=> Diphosphate + Geranylgeranyl diphosphate (R02061, EC 2.5.1.29). Catalysed by geranylgeranyl diphosphate synthase, type I: I6J20_01085, I6J20_01695.

Reaction sequence 35:
1. L-Glutamate <=> L-Glutamyl 5-phosphate. ATP + L-Glutamate <=> ADP + L-Glutamyl 5-phosphate (R00239, EC 2.7.2.11). Catalysed by glutamate 5-kinase: I6J20_00875.
2. L-Glutamyl 5-phosphate <=> L-Glutamate 5-semialdehyde. L-Glutamate 5-semialdehyde + Orthophosphate + NADP+ <=> L-Glutamyl 5-phosphate + NADPH + H+ (R03313, EC 1.2.1.41). Catalysed by glutamate-5-semialdehyde dehydrogenase: I6J20_00880.
3. L-Glutamate 5-semialdehyde <=> (S)-1-Pyrroline-5-carboxylate. L-Glutamate 5-semialdehyde <=> (S)-1-Pyrroline-5-carboxylate + H2O (R03314). Non-enzymatic.
4. (S)-1-Pyrroline-5-carboxylate <=> L-Proline. L-Proline + NADP+ <=> (S)-1-Pyrroline-5-carboxylate + NADPH + H+ (R01251, EC 1.5.1.2). Catalysed by pyrroline-5-carboxylate reductase: proC (I6J20_07860).

Reaction sequence 36:
1. Propanoyl-CoA <=> (S)-Methylmalonyl-CoA. ATP + Propanoyl-CoA + HCO3- <=> ADP + Orthophosphate + (S)-Methylmalonyl-CoA (R01859, EC 6.4.1.3). Catalysed by acetyl-CoA/propionyl-CoA/long-chain acyl-CoA carboxylase, biotin carboxylase, biotin carboxyl carrier protein: I6J20_06805; propionyl-CoA/long-chain acyl-CoA carboxylase carboxyl transferase subunit: I6J20_06770; acyl-CoA carboxylase epsilon subunit: I6J20_06775.
2. (S)-Methylmalonyl-CoA <=> (R)-Methylmalonyl-CoA. (R)-Methylmalonyl-CoA <=> (S)-Methylmalonyl-CoA (R02765, EC 5.1.99.1). Catalysed by methylmalonyl-CoA/ethylmalonyl-CoA epimerase: mce (I6J20_04850).
3. (R)-Methylmalonyl-CoA <=> Succinyl-CoA (R00833, EC 5.4.99.2). Catalysed by methylmalonyl-CoA mutase: I6J20_03565, scpA (I6J20_03570).

Reaction sequence 37:
1. Carbamoyl phosphate + L-Ornithine <=> L-Citrulline. Carbamoyl phosphate + L-Ornithine <=> Orthophosphate + L-Citrulline (R01398, EC 2.1.3.3). Catalysed by ornithine carbamoyltransferase: argF (I6J20_08545).
2. L-Citrulline + L-Aspartate <=> N-(L-Arginino)succinate. ATP + L-Citrulline + L-Aspartate <=> AMP + Diphosphate + N-(L-Arginino)succinate (R01954, EC 6.3.4.5). Catalysed by argininosuccinate synthase: I6J20_04160.
3. N-(L-Arginino)succinate <=> L-Arginine + Fumarate. N-(L-Arginino)succinate <=> Fumarate + L-Arginine (R01086, EC 4.3.2.1). Catalysed by argininosuccinate lyase: argH (I6J20_04140).

Reaction sequence 38:
1. D-Fructose 6-phosphate <=> D-Mannose 6-phosphate. D-Mannose 6-phosphate <=> D-Fructose 6-phosphate (R00772, EC 5.3.1.8). Catalysed by mannose-6-phosphate isomerase: manA (I6J20_06660).
2. D-Mannose 6-phosphate <=> D-Mannose 1-phosphate (R01818, EC 5.4.2.8). Catalysed by phosphomannomutase: I6J20_06670, I6J20_06825, I6J20_09230.
3. D-Mannose 1-phosphate <=> GDP-mannose. GTP + D-Mannose 1-phosphate <=> Diphosphate + GDP-mannose (R00885, EC 2.7.7.13). Catalysed by mannose-1-phosphate guanylyltransferase: I6J20_06690.

Reaction sequence 39:
1. L-Serine <=> O-Acetyl-L-serine. L-Serine + Acetyl-CoA <=> O-Acetyl-L-serine + CoA (R00586, EC 2.3.1.30). Catalysed by serine O-acetyltransferase: cysE (I6J20_12445).
2. O-Acetyl-L-serine + Hydrogen sulfide <=> L-Cysteine. O-Acetyl-L-serine + Hydrogen sulfide <=> L-Cysteine + Acetate (R00897, EC 2.5.1.47). Catalysed by cysteine synthase: cysK (I6J20_12450).

Reaction sequence 40:
1. Acetyl-CoA <=> Acetyl phosphate. Acetyl-CoA + Orthophosphate <=> CoA + Acetyl phosphate (R00230, EC 2.3.1.8). Catalysed by phosphate acetyltransferase: pta (I6J20_11545).
2. Acetyl phosphate <=> Acetate. ATP + Acetate <=> ADP + Acetyl phosphate (R00315, EC 2.7.2.1). Catalysed by acetate kinase: I6J20_11550.

Reaction sequence 41 (genes listed for only part of it):
1. GTP <=> Formamidopyrimidine nucleoside triphosphate. GTP + H2O <=> Formamidopyrimidine nucleoside triphosphate (R00428, EC 3.5.4.16). Catalysed by GTP cyclohydrolase IA: folE (I6J20_11800).
2. Formamidopyrimidine nucleoside triphosphate <=> 2,5-Diaminopyrimidine nucleoside triphosphate. Formamidopyrimidine nucleoside triphosphate + H2O <=> 2,5-Diaminopyrimidine nucleoside triphosphate + Formate (R05046, EC 3.5.4.16). Catalysed by GTP cyclohydrolase IA: folE.
3. 2,5-Diaminopyrimidine nucleoside triphosphate <=> 2,5-Diamino-6-(5'-triphosphoryl-3',4'-trihydroxy-2'-oxopentyl)-amino-4-oxopyrimidine (R05048, EC 3.5.4.16). Catalysed by GTP cyclohydrolase IA: folE.
4. 2,5-Diamino-6-(5'-triphosphoryl-3',4'-trihydroxy-2'-oxopentyl)-amino-4-oxopyrimidine <=> 7,8-Dihydroneopterin 3'-triphosphate. 7,8-Dihydroneopterin 3'-triphosphate + H2O <=> 2,5-Diamino-6-(5'-triphosphoryl-3',4'-trihydroxy-2'-oxopentyl)-amino-4-oxopyrimidine (R04639, EC 3.5.4.16). Catalysed by GTP cyclohydrolase IA: folE.
5. 7,8-Dihydroneopterin 3'-triphosphate <=> Dihydroneopterin phosphate. Reaction R04638. No gene is listed for this step.

The pathway described above: Metabolic pathways - Corynebacterium glucuronolyticum
KEGG pathway cglu01100
